Pathway: Metabolic pathways - Mycobacterium gallinarum (part 8 of 9)
KEGG pathway mgau01100
Organism: Mycobacterium gallinarum (Prokaryotes > Bacteria > Actinomycetota > Mycobacterium)
Derived from the reference map by orthology, which does not show that the pathway is active here.

## Further reactions
  (Indol-3-yl)acetamide <=> 3-Indoleacetonitrile. (Indol-3-yl)acetamide <=> 3-Indoleacetonitrile + H2O (R04020, EC 4.2.1.84). Catalysed by nitrile hydratase subunit alpha: nthA (MGALJ_11290); nitrile hydratase subunit beta: MGALJ_11300, MGALJ_56060.
  3-Oxoadipyl-CoA <=> 3-Oxoadipate. Succinyl-CoA + 3-Oxoadipate <=> Succinate + 3-Oxoadipyl-CoA (R02990, EC 2.8.3.6). Catalysed by 3-oxoadipate CoA-transferase, beta subunit: catJ (MGALJ_11460).
  3,4-Dihydroxyphenylacetaldehyde <=> 3,4-Dihydroxyphenylacetate. 3,4-Dihydroxyphenylacetaldehyde + NAD+ + H2O <=> 3,4-Dihydroxyphenylacetate + NADH + H+ (R03300, EC 1.2.1.39). Catalysed by phenylacetaldehyde dehydrogenase: MGALJ_22420.
  3-Hydroxyanthranilate <=> Cinnavalininate. 2 3-Hydroxyanthranilate + 4 Oxygen <=> Cinnavalininate + 2 Superoxide + 2 Hydrogen peroxide + 2 H+ (R02670, EC 1.11.1.21, 1.11.1.6). Catalysed by catalase: MGALJ_40240, MGALJ_42770; catalase-peroxidase: katG2.
  Nicotinate D-ribonucleotide <=> Nicotinate. Nicotinate D-ribonucleotide + Diphosphate + ADP + Orthophosphate <=> Nicotinate + 5-Phospho-alpha-D-ribose 1-diphosphate + ATP + H2O + H+ (R01724, EC 6.3.4.21). Catalysed by nicotinate phosphoribosyltransferase: pncB (MGALJ_26900).
  Nicotinate <=> Nicotinamide. Nicotinamide + H2O <=> Nicotinate + Ammonia (R01268, EC 3.5.1.19). Catalysed by nicotinamidase/pyrazinamidase: MGALJ_44200.
  Nicotinate D-ribonucleotide <=> Deamino-NAD+. Deamino-NAD+ + H2O <=> AMP + Nicotinate D-ribonucleotide (R03004, EC 3.6.1.22, 3.6.1.9). Catalysed by NAD+ diphosphatase: nudC (MGALJ_58510); nucleoside triphosphate diphosphatase: mazG.
  Nicotinate D-ribonucleotide <=> Nicotinate D-ribonucleoside. Nicotinate D-ribonucleotide + H2O <=> Nicotinate D-ribonucleoside + Orthophosphate (R03346, EC 3.1.3.5). Catalysed by 5'-nucleotidase: MGALJ_06670.
  Nicotinate D-ribonucleoside <=> Nicotinate. Nicotinate D-ribonucleoside + Orthophosphate <=> Nicotinate + alpha-D-Ribose 1-phosphate + H+ (R02295, EC 2.4.2.1). Catalysed by purine-nucleoside phosphorylase: punA.
  NAD+ <=> NADP+. ATP + NAD+ <=> ADP + NADP+ (R00104, EC 2.7.1.23). Catalysed by NAD+ kinase: ppnK (MGALJ_18730).
  NAD+ <=> NADP+. NADPH + NAD+ <=> NADP+ + NADH (R00112, EC 1.6.1.1). Catalysed by NAD(P) transhydrogenase: sthA (MGALJ_09020).
  NAD+ <=> Nicotinamide. NAD+ + Histone N6-acetyl-L-lysine + H2O <=> Nicotinamide + Histone-L-lysine + O-Acetyl-ADP-ribose + H+ (R10633, EC 2.3.1.286). Catalysed by NAD-dependent protein deacetylase/lipoamidase: sir2 (MGALJ_29360).
  NAD+ <=> Nicotinamide. NAD+ + Protein N6-acetyl-L-lysine + H2O <=> Nicotinamide + Protein lysine + O-Acetyl-ADP-ribose + H+ (R10634, EC 2.3.1.286). Catalysed by NAD-dependent protein deacetylase/lipoamidase: sir2.
  NAD+ <=> NADP+. NADPH + NAD+ + H+ <=> NADP+ + NADH + H+ (R13176, EC 7.1.1.1). Catalysed by proton-translocating NAD(P)+ transhydrogenase subunit alpha: pntA (MGALJ_46270); proton-translocating NAD(P)+ transhydrogenase subunit beta: pntB (MGALJ_46260).
  dGDP <=> dGTP. dGTP + Pyruvate <=> dGDP + Phosphoenolpyruvate (R01858, EC 2.7.1.40). Catalysed by pyruvate kinase: pyk.
  dGDP <=> dGMP. ATP + dGMP <=> ADP + dGDP (R02090, EC 2.7.4.8). Catalysed by guanylate kinase: gmk.
  dCDP <=> dCMP. ATP + dCMP <=> ADP + dCDP (R01665, EC 2.7.4.25). Catalysed by CMP/dCMP kinase: cmk.
  Links Enzyme N6-(lipoyl)lysine + 4-Methyl-2-oxopentanoate and [Dihydrolipoyllysine-residue (2-methylpropanoyl)transferase] S-(3-methylbutanoyl)dihydrolipoyllysine. 4-Methyl-2-oxopentanoate + Enzyme N6-(lipoyl)lysine <=> [Dihydrolipoyllysine-residue (2-methylpropanoyl)transferase] S-(3-methylbutanoyl)dihydrolipoyllysine + CO2 (R01702, EC 1.2.4.4). Catalysed by 2-oxoisovalerate dehydrogenase E1 component subunit alpha: MGALJ_24640; 2-oxoisovalerate dehydrogenase E1 component subunit beta: MGALJ_24630; 2-oxoisovalerate dehydrogenase E1 component: MGALJ_06690, bkdA.
  L-Alanine <=> Pyruvate. L-Alanine + NAD+ + H2O <=> Pyruvate + Ammonia + NADH + H+ (R00396, EC 1.4.1.1). Catalysed by alanine dehydrogenase: ald (MGALJ_08270).
  L-Alanine <=> D-Alanine (R00401, EC 5.1.1.1). Catalysed by alanine racemase: alr (MGALJ_56090).
  Formate <=> Oxalate. Oxalate <=> Formate + CO2 (R00522, EC 4.1.1.2). Catalysed by oxalate decarboxylase: MGALJ_44700.
  L-Citrulline <=> L-Arginine. L-Arginine + H2O <=> L-Citrulline + Ammonia (R00552, EC 3.5.3.6). Catalysed by arginine deiminase: arcA_1 (MGALJ_01600), arcA_2 (MGALJ_33480), arcA_3 (MGALJ_54610).
  4-Guanidinobutanamide <=> 4-Guanidinobutanoate. 4-Guanidinobutanamide + H2O <=> 4-Guanidinobutanoate + Ammonia (R03180, EC 3.5.1.4). Catalysed by amidase: MGALJ_06890, MGALJ_22050, MGALJ_26710, amiB2, MGALJ_35840, MGALJ_41770.
  Indole <=> L-Tryptophan. L-Serine + Indole <=> L-Tryptophan + H2O (R00674, EC 4.2.1.20). Catalysed by tryptophan synthase alpha chain: trpA; tryptophan synthase beta chain: trpB.
  3-Dehydroshikimate <=> Shikimate. Shikimate + NAD+ <=> 3-Dehydroshikimate + NADH + H+ (R06847, EC 1.1.1.24). Catalysed by quinate/shikimate dehydrogenase (NAD+): aroE_2 (MGALJ_11380).
  Pyridoxal phosphate <=> Pyridoxamine phosphate. Pyridoxamine phosphate + H2O + Oxygen <=> Pyridoxal phosphate + Ammonia + Hydrogen peroxide (R00277, EC 1.4.3.5). Catalysed by pyridoxamine 5'-phosphate oxidase: pdxH.
  D-Gluconic acid <=> D-Glucono-1,5-lactone. D-Glucono-1,5-lactone + H2O <=> D-Gluconic acid (R01519, EC 3.1.1.17). Catalysed by gluconolactonase: MGALJ_32310.
  D-Gluconic acid <=> 6-Phospho-D-gluconate. ATP + D-Gluconic acid <=> ADP + 6-Phospho-D-gluconate (R01737, EC 2.7.1.12). Catalysed by gluconokinase: aroK_2 (MGALJ_14910).
  O-Phospho-L-serine <=> L-Cysteine. O-Phospho-L-serine + Hydrogen sulfide <=> L-Cysteine + Orthophosphate (R07274, EC 2.5.1.47). Catalysed by cysteine synthase: MGALJ_39900.
  O-Phospho-L-serine <=> S-Sulfo-L-cysteine. O-Phospho-L-serine + Thiosulfate <=> S-Sulfo-L-cysteine + Orthophosphate (R12092, EC 2.8.5.1). Catalysed by S-sulfo-L-cysteine synthase (3-phospho-L-serine-dependent): cysK2 (MGALJ_18520).
  Thiamine <=> 5-(2-Hydroxyethyl)-4-methylthiazole + 4-Amino-5-hydroxymethyl-2-methylpyrimidine. Thiamine + H2O <=> 4-Amino-5-hydroxymethyl-2-methylpyrimidine + 5-(2-Hydroxyethyl)-4-methylthiazole + H+ (R02133, EC 3.5.99.2). Catalysed by thiaminase (transcriptional activator TenA): MGALJ_41820.
  N-Formyl-4-amino-5-aminomethyl-2-methylpyrimidine <=> 4-Amino-5-aminomethyl-2-methylpyrimidine. N-Formyl-4-amino-5-aminomethyl-2-methylpyrimidine + H2O <=> 4-Amino-5-aminomethyl-2-methylpyrimidine + Formate (R11313, EC 3.5.1.-). Catalysed by formylaminopyrimidine deformylase / aminopyrimidine aminohydrolase: MGALJ_41810.
  4-Amino-5-aminomethyl-2-methylpyrimidine <=> 4-Amino-5-hydroxymethyl-2-methylpyrimidine. 4-Amino-5-aminomethyl-2-methylpyrimidine + H2O <=> 4-Amino-5-hydroxymethyl-2-methylpyrimidine + Ammonia (R09993, EC 3.5.99.2, 3.5.99.-). Catalysed by thiaminase (transcriptional activator TenA): MGALJ_41820; formylaminopyrimidine deformylase / aminopyrimidine aminohydrolase: MGALJ_41810.
  Tryptamine <=> Indole-3-acetaldehyde. Tryptamine + H2O + Oxygen <=> Indole-3-acetaldehyde + Ammonia + Hydrogen peroxide (R02173, EC 1.4.3.4). Catalysed by monoamine oxidase: MGALJ_40770, MGALJ_53560, MGALJ_59030.
  Androstenedione <=> Androsta-1,4-diene-3,17-dione. Androstenedione + Acceptor <=> Androsta-1,4-diene-3,17-dione + Reduced acceptor (R09884, EC 1.3.99.4). Catalysed by 3-oxosteroid 1-dehydrogenase: MGALJ_02530, MGALJ_18150, MGALJ_23040, MGALJ_26320, ksdD (MGALJ_38010).
  Androsta-1,4-diene-3,17-dione <=> 9alpha-Hydroxyandrosta-1,4-diene-3,17-dione. Androsta-1,4-diene-3,17-dione + 2 Reduced ferredoxin + 2 H+ + Oxygen <=> 9alpha-Hydroxyandrosta-1,4-diene-3,17-dione + 2 Oxidized ferredoxin + H2O (R09860, EC 1.14.15.30). Catalysed by 3-ketosteroid 9alpha-monooxygenase subunit A: MGALJ_04040, MGALJ_04550, MGALJ_23030, MGALJ_30410, MGALJ_31940, kshA (MGALJ_37890); 3-ketosteroid 9alpha-monooxygenase subunit B: MGALJ_25620, kshB (MGALJ_38590).
  3-Hydroxy-9,10-secoandrosta-1,3,5(10)-triene-9,17-dione <=> 3,4-Dihydroxy-9,10-secoandrosta-1,3,5(10)-triene-9,17-dione. 3-Hydroxy-9,10-secoandrosta-1,3,5(10)-triene-9,17-dione + Reduced FMN + Oxygen <=> 3,4-Dihydroxy-9,10-secoandrosta-1,3,5(10)-triene-9,17-dione + FMN + H2O (R09819, EC 1.14.14.12). Catalysed by 3-hydroxy-9,10-secoandrosta-1,3,5(10)-triene-9,17-dione monooxygenase: MGALJ_22840, MGALJ_24570, MGALJ_24580, MGALJ_38580, MGALJ_59460; 3-hydroxy-9,10-secoandrosta-1,3,5(10)-triene-9,17-dione monooxygenase reductase component: MGALJ_38550.
  3,4-Dihydroxy-9,10-secoandrosta-1,3,5(10)-triene-9,17-dione <=> 3-Hydroxy-5,9,17-trioxo-4,5:9,10-disecoandrosta-1(10),2-dien-4-oate. 3,4-Dihydroxy-9,10-secoandrosta-1,3,5(10)-triene-9,17-dione + Oxygen <=> 3-Hydroxy-5,9,17-trioxo-4,5:9,10-disecoandrosta-1(10),2-dien-4-oate (R04597, EC 1.13.11.25). Catalysed by 3,4-dihydroxy-9,10-secoandrosta-1,3,5(10)-triene-9,17-dione 4,5-dioxygenase: MGALJ_22850, MGALJ_38560.
  3-Hydroxy-5,9,17-trioxo-4,5:9,10-disecoandrosta-1(10),2-dien-4-oate <=> 3-[(3aS,4S,7aS)-7a-Methyl-1,5-dioxo-octahydro-1H-inden-4-yl]propanoate. 3-Hydroxy-5,9,17-trioxo-4,5:9,10-disecoandrosta-1(10),2-dien-4-oate + H2O <=> 3-[(3aS,4S,7aS)-7a-Methyl-1,5-dioxo-octahydro-1H-inden-4-yl]propanoate + (2Z,4Z)-2-Hydroxyhexa-2,4-dienoate (R09883, EC 3.7.1.17). Catalysed by 4,5:9,10-diseco-3-hydroxy-5,9,17-trioxoandrosta-1(10),2-diene-4-oate hydrolase: MGALJ_07320, MGALJ_38570.
  3-[(3aS,4S,7aS)-7a-Methyl-1,5-dioxo-octahydro-1H-inden-4-yl]propanoate <=> 3-[(3aS,4S,7aS)-7a-Methyl-1,5-dioxo-octahydro-1H-inden-4-yl]propanoyl-CoA. ATP + 3-[(3aS,4S,7aS)-7a-Methyl-1,5-dioxo-octahydro-1H-inden-4-yl]propanoate + CoA <=> AMP + Diphosphate + 3-[(3aS,4S,7aS)-7a-Methyl-1,5-dioxo-octahydro-1H-inden-4-yl]propanoyl-CoA (R10769, EC 6.2.1.41). Catalysed by HIP---CoA ligase: MGALJ_25030, fadD3 (MGALJ_38370).
  Thymine <=> Thymidine. Thymidine + Orthophosphate <=> Thymine + 2-Deoxy-D-ribose 1-phosphate (R01570, EC 2.4.2.4). Catalysed by thymidine phosphorylase: deoA (MGALJ_57040).
  dTTP <=> dTMP. dTTP + H2O <=> dTMP + Diphosphate (R11323, EC 3.6.1.9, 3.6.1.-). Catalysed by nucleoside triphosphate diphosphatase: mazG; nucleoside triphosphate pyrophosphatase: MGALJ_57590.
  Thymidine <=> dTMP. dTMP + H2O <=> Thymidine + Orthophosphate (R01569, EC 3.1.3.5). Catalysed by 5'-nucleotidase: MGALJ_06670.
  7,8-Diaminononanoate <=> 8-Amino-7-(carboxyamino)nonanoate. 7,8-Diaminononanoate + CO2 <=> 8-Amino-7-(carboxyamino)nonanoate (R12933, EC 6.3.3.3). Catalysed by dethiobiotin synthetase: bioD.
  Pimeloyl-CoA <=> 6-Carboxyhex-2-enoyl-CoA. Pimeloyl-CoA + NAD+ <=> 6-Carboxyhex-2-enoyl-CoA + NADH + H+ (R05311, EC 1.3.1.62). Catalysed by pimeloyl-CoA dehydrogenase large subunit: MGALJ_18400; pimeloyl-CoA dehydrogenase small subunit: MGALJ_04100.
  3-Hydroxypimeloyl-CoA <=> 3-Oxopimeloyl-CoA. 3-Hydroxypimeloyl-CoA + NAD+ <=> 3-Oxopimeloyl-CoA + NADH + H+ (R05305, EC 1.1.1.35). Catalysed by 3-hydroxyacyl-CoA dehydrogenase / enoyl-CoA hydratase / 3-hydroxybutyryl-CoA epimerase: fadB.
  3-Oxopimeloyl-CoA <=> Glutaryl-CoA. 3-Oxopimeloyl-CoA + CoA <=> Glutaryl-CoA + Acetyl-CoA (R05586, EC 2.3.1.16). Catalysed by acetyl-CoA acyltransferase: fadA5, fadA6, MGALJ_11020, MGALJ_25880, MGALJ_29580, ltp1_1, ltp1_2.
  Biotin <=> Biotinyl-5'-AMP. ATP + Biotin <=> Diphosphate + Biotinyl-5'-AMP (R01074, EC 6.3.4.15). Catalysed by BirA family transcriptional regulator, biotin operon repressor / biotin---[acetyl-CoA-carboxylase] ligase: birA (MGALJ_57620).
  Biotinyl-5'-AMP <=> Holo-[carboxylase]. Biotinyl-5'-AMP + Apo-[carboxylase] <=> AMP + Holo-[carboxylase] (R05145, EC 6.3.4.15). Catalysed by BirA family transcriptional regulator, biotin operon repressor / biotin---[acetyl-CoA-carboxylase] ligase: birA.
  1-Hydroxy-2-naphthoate <=> 1-Hydroxy-2-naphthaldehyde. 1-Hydroxy-2-naphthaldehyde + NAD+ + H2O <=> 1-Hydroxy-2-naphthoate + NADH + H+ (R05649, EC 1.2.1.-). Catalysed by aldehyde dehydrogenase: MGALJ_00080.
  1-Hydroxy-2-naphthaldehyde <=> cis-4-(1'-Hydroxynaphth-2'-yl)-2-oxobut-3-enoate. cis-4-(1'-Hydroxynaphth-2'-yl)-2-oxobut-3-enoate + H2O <=> 1-Hydroxy-2-naphthaldehyde + Pyruvate (R05648, EC 4.1.2.-). Catalysed by hydratase-aldolase: MGALJ_00030.
  (S)-Allantoin <=> (R)(-)-Allantoin (R03925, EC 5.1.99.3). Catalysed by allantoin racemase: MGALJ_35970.
  Urea-1-carboxylate <=> CO2. Urea-1-carboxylate + H2O <=> 2 CO2 + 2 Ammonia (R00005, EC 3.5.1.54). Catalysed by allophanate hydrolase: MGALJ_16720.
  Urea <=> HCO3-. Urea + 2 H2O <=> HCO3- + 2 Ammonia (R13420, EC 3.5.1.5). Catalysed by urease subunit alpha: ureC (MGALJ_17110); urease subunit beta: ureB (MGALJ_17120); urease subunit gamma: ureA (MGALJ_17130).
  HCO3- <=> CO2. HCO3- + H+ <=> CO2 + H2O (R10092, EC 4.2.1.1). Catalysed by carbonic anhydrase: MGALJ_27580, mtcA2 (MGALJ_38910), MGALJ_42260.
  ADP-glucose <=> alpha-Maltose 1-phosphate. ADP-glucose + D-Glucose 1-phosphate <=> ADP + alpha-Maltose 1-phosphate (R11530, EC 2.4.1.342). Catalysed by alpha-maltose-1-phosphate synthase: MGALJ_28590.
  alpha-Maltose 1-phosphate <=> Amylose. alpha-Maltose 1-phosphate + Amylose(n) <=> Orthophosphate + Amylose(n+2) (R09994, EC 2.4.99.16). Catalysed by starch synthase (maltosyl-transferring): glgE (MGALJ_26970).
  Starch <=> Dextrin. Starch <=> Dextrin + Maltose (R02112, EC 3.2.1.1, 3.2.1.133). Catalysed by cyclomaltodextrinase / maltogenic alpha-amylase / neopullulanase: MGALJ_16800; maltose alpha-D-glucosyltransferase / alpha-amylase: treS (MGALJ_44090).
  Cyclomaltodextrin <=> Maltodextrin. Cyclomaltodextrin + H2O <=> Maltodextrin (R03122, EC 3.2.1.54). Catalysed by cyclomaltodextrinase / maltogenic alpha-amylase / neopullulanase: MGALJ_16800.
  Maltodextrin <=> Maltose. Maltodextrin + H2O <=> Maltose (R11262, EC 3.2.1.1, 3.2.1.133). Catalysed by cyclomaltodextrinase / maltogenic alpha-amylase / neopullulanase: MGALJ_16800; maltose alpha-D-glucosyltransferase / alpha-amylase: treS.
  Maltose <=> D-Glucose. Maltose + H2O <=> 2 D-Glucose (R00028, EC 3.2.1.20). Catalysed by alpha-glucosidase: MGALJ_24420.
  Maltose <=> alpha,alpha-Trehalose (R01557, EC 5.4.99.16). Catalysed by maltose alpha-D-glucosyltransferase / alpha-amylase: treS.
  Maltose <=> D-Glucose. Amylose + n D-Glucose <=> n Maltose (R05196, EC 2.4.1.25). Catalysed by 4-alpha-glucanotransferase: malQ.
  Maltose <=> alpha-Maltose 1-phosphate. ATP + Maltose <=> ADP + alpha-Maltose 1-phosphate (R09945, EC 2.7.1.175). Catalysed by maltokinase: mak (MGALJ_44100).
  4a-Hydroxytetrahydrobiopterin <=> Dihydrobiopterin. 4a-Hydroxytetrahydrobiopterin <=> Dihydrobiopterin + H2O (R04734, EC 4.2.1.96). Catalysed by 4a-hydroxytetrahydrobiopterin dehydratase: MGALJ_29130.
  Tetrahydrobiopterin <=> 7,8-Dihydrobiopterin. Tetrahydrobiopterin + NADP+ <=> 7,8-Dihydrobiopterin + NADPH + H+ (R11765, EC 1.5.1.3). Catalysed by dihydrofolate reductase: folA.
  Naringenin <=> Naringenin 7-O-beta-D-glucoside. Naringenin 7-O-beta-D-glucoside + H2O <=> Naringenin + beta-D-Glucose (R13081, EC 3.2.1.21). Catalysed by beta-glucosidase: MGALJ_40670.
  Tyramine <=> 4-Hydroxyphenylacetaldehyde. Tyramine + H2O + Oxygen <=> 4-Hydroxyphenylacetaldehyde + Ammonia + Hydrogen peroxide (R02382, EC 1.4.3.21, 1.4.3.4). Catalysed by monoamine oxidase: MGALJ_40770, MGALJ_53560, MGALJ_59030; primary-amine oxidase: MGALJ_14860.
  Trehalose dimycolate <=> Mycolic acid. Trehalose dimycolate + H2O <=> Mycolic acid + Trehalose monomycolate (R13279). Catalysed by trehalose dimycolate hydrolase: MGALJ_55700.
  1,3-Diaminopropane <=> 3-Aminopropanal. 1,3-Diaminopropane + Oxygen + H2O <=> 3-Aminopropanal + Ammonia + Hydrogen peroxide (R03139, EC 1.4.3.21). Catalysed by primary-amine oxidase: MGALJ_14860.
  (S)-4-Hydroxymandelonitrile <=> Dhurrin. Dhurrin + H2O <=> (S)-4-Hydroxymandelonitrile + beta-D-Glucose (R10035, EC 3.2.1.21). Catalysed by beta-glucosidase: MGALJ_40670.
  Galactosylceramide <=> Sulfatide. Sulfatide + H2O <=> Galactosylceramide + Sulfate (R04856, EC 3.1.6.1). Catalysed by arylsulfatase: MGALJ_31230, MGALJ_31240.
  Reduced FMN <=> FMN. Reduced FMN + NADP+ <=> FMN + NADPH + H+ (R05706, EC 1.5.1.38). Catalysed by FMN reductase: MGALJ_26280.
  Reduced FMN <=> Dimethylbenzimidazole. Reduced FMN + Oxygen <=> Dimethylbenzimidazole + D-Erythrose 4-phosphate + H2O (R09083, EC 1.13.11.79). Catalysed by 5,6-dimethylbenzimidazole synthase: MGALJ_38700.
  S-(Hydroxymethyl)glutathione <=> S-Formylglutathione. S-(Hydroxymethyl)glutathione + NAD+ <=> S-Formylglutathione + NADH + H+ (R06983, EC 1.1.1.284). Catalysed by S-(hydroxymethyl)glutathione dehydrogenase / alcohol dehydrogenase: MGALJ_37130, MGALJ_46630.
  Methylamine <=> N-Methyl-L-glutamate. Methylamine + L-Glutamate <=> Ammonia + N-Methyl-L-glutamate (R01586, EC 2.1.1.21). Catalysed by methylamine---glutamate N-methyltransferase subunit A: MGALJ_40340; methylamine---glutamate N-methyltransferase subunit B: MGALJ_40350; methylamine---glutamate N-methyltransferase subunit C: MGALJ_40360.
  Methyl acetate <=> Acetate. Methyl acetate + H2O <=> Acetate + Methanol (R10705, EC 3.1.1.114). Catalysed by methyl acetate hydrolase: MGALJ_53490.
  Molybdoenzyme molybdenum cofactor <=> Guanylyl molybdenum cofactor. Molybdoenzyme molybdenum cofactor + GTP <=> Guanylyl molybdenum cofactor + Diphosphate (R11581, EC 2.7.7.77). Catalysed by molybdenum cofactor guanylyltransferase: mobA (MGALJ_23450).
  Dopamine <=> 3,4-Dihydroxyphenylacetaldehyde. Dopamine + H2O + Oxygen <=> 3,4-Dihydroxyphenylacetaldehyde + Ammonia + Hydrogen peroxide (R04300, EC 1.4.3.21, 1.4.3.4). Catalysed by monoamine oxidase: MGALJ_40770, MGALJ_53560, MGALJ_59030; primary-amine oxidase: MGALJ_14860.
  Dopamine <=> 3-Methoxytyramine. S-Adenosyl-L-methionine + Dopamine <=> S-Adenosyl-L-homocysteine + 3-Methoxytyramine (R04301, EC 2.1.1.6). Catalysed by catechol O-methyltransferase: MGALJ_18640.
  3-Methoxytyramine <=> 3-Methoxy-4-hydroxyphenylacetaldehyde. 3-Methoxytyramine + H2O + Oxygen <=> 3-Methoxy-4-hydroxyphenylacetaldehyde + Hydrogen peroxide + Ammonia (R04890, EC 1.4.3.4). Catalysed by monoamine oxidase: MGALJ_40770, MGALJ_53560, MGALJ_59030.
  Homovanillate <=> 3,4-Dihydroxyphenylacetate. S-Adenosyl-L-methionine + 3,4-Dihydroxyphenylacetate <=> S-Adenosyl-L-homocysteine + Homovanillate (R03304, EC 2.1.1.6). Catalysed by catechol O-methyltransferase: MGALJ_18640.
  5-Oxoproline <=> L-Glutamate. ATP + 5-Oxoproline + 2 H2O <=> ADP + Orthophosphate + L-Glutamate (R00251, EC 3.5.2.9). Catalysed by 5-oxoprolinase (ATP-hydrolysing) subunit A: MGALJ_38710.
  Propanoate <=> Propanoyl-CoA. ATP + Propanoate + CoA <=> AMP + Diphosphate + Propanoyl-CoA (R00925, EC 6.2.1.1, 6.2.1.17). Catalysed by acetyl-CoA synthetase: acsA, MGALJ_39690; propionyl-CoA synthetase: MGALJ_32940.
  Propanoate <=> Propanoyl phosphate. ATP + Propanoate <=> ADP + Propanoyl phosphate (R01353, EC 2.7.2.1). Catalysed by acetate kinase: ackA.
  D-Tagatose 6-phosphate <=> D-Tagatose 1,6-bisphosphate. D-Tagatose 6-phosphate + ATP <=> D-Tagatose 1,6-bisphosphate + ADP (R03236, EC 2.7.1.11). Catalysed by 6-phosphofructokinase 2: pfkB; ATP-dependent phosphofructokinase / diphosphate-dependent phosphofructokinase: pfkA.
  D-Tagatose 6-phosphate <=> D-Tagatose 1,6-bisphosphate. CTP + D-Tagatose 6-phosphate <=> CDP + D-Tagatose 1,6-bisphosphate (R03237, EC 2.7.1.11). Catalysed by 6-phosphofructokinase 2: pfkB.
  D-Tagatose 6-phosphate <=> D-Tagatose 1,6-bisphosphate. UTP + D-Tagatose 6-phosphate <=> UDP + D-Tagatose 1,6-bisphosphate (R03238, EC 2.7.1.11). Catalysed by 6-phosphofructokinase 2: pfkB.
  D-Tagatose 6-phosphate <=> D-Tagatose 1,6-bisphosphate. ITP + D-Tagatose 6-phosphate <=> IDP + D-Tagatose 1,6-bisphosphate (R03239, EC 2.7.1.11). Catalysed by 6-phosphofructokinase 2: pfkB.
  myo-Inositol 4-phosphate <=> myo-Inositol. myo-Inositol 4-phosphate + H2O <=> myo-Inositol + Orthophosphate (R01186, EC 3.1.3.25). Catalysed by myo-inositol-1(or 4)-monophosphatase: MGALJ_09190, impA.
  4-Aminobutyraldehyde <=> 4-Aminobutanoate. 4-Aminobutyraldehyde + NADP+ + H2O <=> 4-Aminobutanoate + NADPH + H+ (R01986, EC 1.2.1.3). Catalysed by aldehyde dehydrogenase (NAD+): MGALJ_02600, aldA_1, aldA_2, MGALJ_06480, MGALJ_06990, MGALJ_17880, dhaS, MGALJ_25260, MGALJ_30140, MGALJ_30710, MGALJ_32070, MGALJ_32730, MGALJ_34780, MGALJ_37060, MGALJ_46110, MGALJ_47250, MGALJ_59900.
  4-Aminobutyraldehyde <=> 4-Aminobutanoate. 4-Aminobutyraldehyde + NAD+ + H2O <=> 4-Aminobutanoate + NADH + H+ (R02549, EC 1.2.1.3). Catalysed by aldehyde dehydrogenase (NAD+): MGALJ_02600, aldA_1, aldA_2, MGALJ_06480, MGALJ_06990, MGALJ_17880, dhaS, MGALJ_25260, MGALJ_30140, MGALJ_30710, MGALJ_32070, MGALJ_32730, MGALJ_34780, MGALJ_37060, MGALJ_46110, MGALJ_47250, MGALJ_59900.
  N-Methylputrescine <=> 1-Methylpyrrolinium. N-Methylputrescine + Oxygen + H+ <=> 1-Methylpyrrolinium + Hydrogen peroxide + Ammonia (R04027, EC 1.4.3.21). Catalysed by primary-amine oxidase: MGALJ_14860.
  L-Noradrenaline <=> 3,4-Dihydroxymandelaldehyde. L-Noradrenaline + H2O + Oxygen <=> 3,4-Dihydroxymandelaldehyde + Ammonia + Hydrogen peroxide (R02532, EC 1.4.3.4). Catalysed by monoamine oxidase: MGALJ_40770, MGALJ_53560, MGALJ_59030.
  3,4-Dihydroxymandelaldehyde <=> L-Adrenaline. L-Adrenaline + H2O + Oxygen <=> 3,4-Dihydroxymandelaldehyde + Methylamine + Hydrogen peroxide (R02919, EC 1.4.3.4). Catalysed by monoamine oxidase: MGALJ_40770, MGALJ_53560, MGALJ_59030.
  L-Adrenaline <=> L-Metanephrine. S-Adenosyl-L-methionine + L-Adrenaline <=> S-Adenosyl-L-homocysteine + L-Metanephrine (R02920, EC 2.1.1.6). Catalysed by catechol O-methyltransferase: MGALJ_18640.
  L-Metanephrine <=> 3-Methoxy-4-hydroxyphenylglycolaldehyde. L-Metanephrine + H2O + Oxygen <=> 3-Methoxy-4-hydroxyphenylglycolaldehyde + Hydrogen peroxide + Methylamine (R04894, EC 1.4.3.4). Catalysed by monoamine oxidase: MGALJ_40770, MGALJ_53560, MGALJ_59030.
  3,4-Dihydroxymandelaldehyde <=> 3,4-Dihydroxyphenylethyleneglycol. 3,4-Dihydroxyphenylethyleneglycol + NAD+ <=> 3,4-Dihydroxymandelaldehyde + NADH + H+ (R04880, EC 1.1.1.1). Catalysed by alcohol dehydrogenase: MGALJ_13480; S-(hydroxymethyl)glutathione dehydrogenase / alcohol dehydrogenase: MGALJ_37130, MGALJ_46630; alcohol dehydrogenase, propanol-preferring: adhA, MGALJ_39720, MGALJ_48960, MGALJ_56500.
  3,4-Dihydroxyphenylethyleneglycol <=> 3-Methoxy-4-hydroxyphenylethyleneglycol. S-Adenosyl-L-methionine + 3,4-Dihydroxyphenylethyleneglycol <=> S-Adenosyl-L-homocysteine + 3-Methoxy-4-hydroxyphenylethyleneglycol (R04881, EC 2.1.1.6). Catalysed by catechol O-methyltransferase: MGALJ_18640.
  3,4-Dihydroxymandelate <=> 3-Methoxy-4-hydroxymandelate. S-Adenosyl-L-methionine + 3,4-Dihydroxymandelate <=> S-Adenosyl-L-homocysteine + 3-Methoxy-4-hydroxymandelate (R04887, EC 2.1.1.6). Catalysed by catechol O-methyltransferase: MGALJ_18640.
  L-Noradrenaline <=> L-Normetanephrine. S-Adenosyl-L-methionine + L-Noradrenaline <=> S-Adenosyl-L-homocysteine + L-Normetanephrine (R02534, EC 2.1.1.6). Catalysed by catechol O-methyltransferase: MGALJ_18640.
  L-Normetanephrine <=> 3-Methoxy-4-hydroxyphenylglycolaldehyde. L-Normetanephrine + H2O + Oxygen <=> 3-Methoxy-4-hydroxyphenylglycolaldehyde + Ammonia + Hydrogen peroxide (R04893, EC 1.4.3.4). Catalysed by monoamine oxidase: MGALJ_40770, MGALJ_53560, MGALJ_59030.
  L-Glutamate 5-semialdehyde <=> L-Glutamate. L-Glutamate 5-semialdehyde + NAD+ + H2O <=> L-Glutamate + NADH + H+ (R00245, EC 1.2.1.88). Catalysed by 1-pyrroline-5-carboxylate dehydrogenase: pruA.
  3'-Phosphoadenylyl sulfate <=> Adenylyl sulfate. 3'-Phosphoadenylyl sulfate + H2O <=> Adenylyl sulfate + Orthophosphate (R00508, EC 3.1.3.7). Catalysed by 3'(2'), 5'-bisphosphate nucleotidase: MGALJ_14090, MGALJ_27540; bifunctional oligoribonuclease and PAP phosphatase NrnA: MGALJ_08030.
  Parapyruvate <=> Pyruvate. Parapyruvate <=> 2 Pyruvate (R00008, EC 4.1.3.17). Catalysed by 4-hydroxy-4-methyl-2-oxoglutarate aldolase: MGALJ_59870.
  UDP-L-arabinose <=> UDP-L-arabinofuranose (R09009, EC 5.4.99.9). Catalysed by UDP-galactopyranose mutase: glf.
  sn-Glycerol 3-phosphate <=> Glycerol. sn-Glycerol 3-phosphate + H2O <=> Glycerol + Orthophosphate (R00841, EC 3.1.3.21). Catalysed by glycerol-1-phosphatase: MGALJ_18760.
  sn-Glycerol 3-phosphate <=> Glycerone phosphate. sn-Glycerol 3-phosphate + NAD+ <=> Glycerone phosphate + NADH + H+ (R00842, EC 1.1.1.94). Catalysed by glycerol-3-phosphate dehydrogenase (NAD(P)+): gpsA (MGALJ_05860), gpsA2 (MGALJ_52240).
  sn-Glycerol 3-phosphate <=> Glycerone phosphate. sn-Glycerol 3-phosphate + NADP+ <=> Glycerone phosphate + NADPH + H+ (R00844, EC 1.1.1.94). Catalysed by glycerol-3-phosphate dehydrogenase (NAD(P)+): gpsA, gpsA2.
  sn-Glycerol 3-phosphate <=> Glycerol. ATP + Glycerol <=> ADP + sn-Glycerol 3-phosphate (R00847, EC 2.7.1.30). Catalysed by glycerol kinase: glpK (MGALJ_40120).
  sn-Glycerol 3-phosphate <=> Glycerone phosphate. sn-Glycerol 3-phosphate + FAD <=> Glycerone phosphate + FADH2 (R00848, EC 1.1.5.3). Catalysed by glycerol-3-phosphate dehydrogenase: glpD1 (MGALJ_21340), glpD2 (MGALJ_57220).
  Acylglycerone phosphate <=> O-Alkylglycerone phosphate. Acylglycerone phosphate + Long-chain alcohol <=> O-Alkylglycerone phosphate + Long-chain acid anion (R04311, EC 2.5.1.26). Catalysed by alkyldihydroxyacetonephosphate synthase: MGALJ_21360.
  1,2-Diacyl-sn-glycerol <=> Phosphatidate. ATP + 1,2-Diacyl-sn-glycerol <=> ADP + Phosphatidate (R02240, EC 2.7.1.107). Catalysed by diacylglycerol kinase (ATP): MGALJ_21370.
  N-Acetyl-D-glucosamine 6-phosphate <=> D-Glucosamine 6-phosphate. N-Acetyl-D-glucosamine 6-phosphate + H2O <=> D-Glucosamine 6-phosphate + Acetate (R02059, EC 3.5.1.25). Catalysed by N-acetylglucosamine-6-phosphate deacetylase: nagA (MGALJ_03520).
  CDP-diacylglycerol <=> Phosphatidylglycerophosphate. CDP-diacylglycerol + sn-Glycerol 3-phosphate <=> CMP + Phosphatidylglycerophosphate (R01801, EC 2.7.8.5). Catalysed by CDP-diacylglycerol---glycerol-3-phosphate 3-phosphatidyltransferase: pgsA (MGALJ_08530).
  CDP-diacylglycerol + Phosphatidylglycerol <=> Cardiolipin. Phosphatidylglycerol + CDP-diacylglycerol <=> Cardiolipin + CMP (R02030, EC 2.7.8.41). Catalysed by cardiolipin synthase (CMP-forming): MGALJ_17370.
  D-Glucose 6-phosphate <=> D-Glucose. ATP + D-Glucose <=> ADP + D-Glucose 6-phosphate (R00299, EC 2.7.1.2). Catalysed by glucokinase: MGALJ_54280.
  D-Glucose 6-phosphate <=> D-Fructose 6-phosphate (R00771, EC 5.3.1.9). Catalysed by glucose-6-phosphate isomerase: pgi.
  D-Glucose 6-phosphate <=> 1D-myo-Inositol 3-phosphate (R07324, EC 5.5.1.4). Catalysed by myo-inositol-1-phosphate synthase: MGALJ_43100.
  Glutathione <=> Cys-Gly. Glutathione + H2O <=> Cys-Gly + L-Glutamate (R00494, EC 3.4.19.13). Catalysed by gamma-glutamyltranspeptidase / glutathione hydrolase: ggt (MGALJ_11930).
  Cys-Gly <=> Glycine + L-Cysteine. Cys-Gly + H2O <=> L-Cysteine + Glycine (R00899, EC 3.4.11.1, 3.4.11.2). Catalysed by leucyl aminopeptidase: pepA (MGALJ_20780); aminopeptidase N: pepN (MGALJ_24350).
  Glutathione <=> (5-L-Glutamyl)-L-amino acid. Glutathione + L-Amino acid <=> Cys-Gly + (5-L-Glutamyl)-L-amino acid (R01262, EC 2.3.2.2). Catalysed by gamma-glutamyltranspeptidase / glutathione hydrolase: ggt.
  R-S-Glutathione <=> R-S-Cysteinylglycine. R-S-Glutathione + H2O <=> R-S-Cysteinylglycine + L-Glutamate (R03916, EC 2.3.2.2). Catalysed by gamma-glutamyltranspeptidase / glutathione hydrolase: ggt.
  R-S-Cysteinylglycine <=> S-Substituted L-cysteine. R-S-Cysteinylglycine + H2O <=> S-Substituted L-cysteine + Glycine (R04951, EC 3.4.11.1, 3.4.11.2). Catalysed by leucyl aminopeptidase: pepA; aminopeptidase N: pepN.
  Glutathione disulfide <=> Glutathione. Hydrogen peroxide + 2 Glutathione <=> Glutathione disulfide + 2 H2O (R00274, EC 1.11.1.9). Catalysed by glutathione peroxidase: MGALJ_36850.
  L-Fuculose 1-phosphate <=> Glycerone phosphate. L-Fuculose 1-phosphate <=> Glycerone phosphate + (S)-Lactaldehyde (R02262, EC 4.1.2.17). Catalysed by L-fuculose-phosphate aldolase: fucA.
  Nitroalkane <=> Nitrite. Ethylnitronate + Oxygen + Reduced FMN <=> Acetaldehyde + Nitrite + FMN + H2O (R00025, EC 1.13.12.16). Catalysed by nitronate monooxygenase: MGALJ_27460.
  Peptide <=> L-Proline. Peptide + H2O <=> L-Proline + Peptide (R00135, EC 3.4.11.5). Catalysed by proline iminopeptidase: MGALJ_27710.
  (R)-Malate <=> Pyruvate. (R)-Malate + NAD+ <=> Pyruvate + CO2 + NADH + H+ (R00215, EC 1.1.1.83). Catalysed by tartrate dehydrogenase/decarboxylase / D-malate dehydrogenase: ttuC (MGALJ_53670).
  4-Carboxy-4-hydroxy-2-oxoadipate <=> Oxaloacetate. 4-Carboxy-4-hydroxy-2-oxoadipate <=> Oxaloacetate + Pyruvate (R00350, EC 4.1.3.17). Catalysed by 4-hydroxy-4-methyl-2-oxoglutarate aldolase: MGALJ_59870.
  L-Asparagine <=> L-Aspartate. L-Asparagine + H2O <=> L-Aspartate + Ammonia (R00485, EC 3.5.1.1). Catalysed by L-asparaginase: ansA (MGALJ_12780).
  L-Asparagine <=> L-Aspartate. ATP + L-Aspartate + L-Glutamine + H2O <=> AMP + Diphosphate + L-Asparagine + L-Glutamate (R00578, EC 6.3.5.4). Catalysed by asparagine synthase (glutamine-hydrolysing): asnB_1 (MGALJ_07660), asnB_2 (MGALJ_20660).
  ITP <=> IMP. ITP + H2O <=> IMP + Diphosphate (R00720, EC 3.6.1.66). Catalysed by XTP/dITP diphosphohydrolase: rdgB; nucleoside triphosphate diphosphatase: mazG.
  ITP <=> IDP. ATP + IDP <=> ADP + ITP (R00722, EC 2.7.4.6). Catalysed by nucleoside-diphosphate kinase: ndk.
  Ethanol <=> Acetaldehyde. Ethanol + NADP+ <=> Acetaldehyde + NADPH + H+ (R00746, EC 1.1.1.2). Catalysed by alcohol dehydrogenase (NADP+): adhC2 (MGALJ_05150).
